One subsystem of Achromobacter xylosoxidans GCA_001457475.1 (cristalzucsd/Achromobacter_xylosoxidans), a genome-scale metabolic model of Achromobacter xylosoxidans: 113 reactions and 66 genes.
The model file names no subsystems; reactions are grouped by the subsystem or pathway that their identifiers have in BiGG, VMH, KEGG or MetaCyc, so a group may be only a fragment of its pathway.

reaction | equation | compartment | EC | gene rule | PMID
Phosphoglucosamine mutase | D-Glucosamine 1-phosphate ⇌ D-Glucosamine 6-phosphate | cytoplasm | 5.4.2.10 | G_CKI03313__46__1 | -
UTP-glucose-1-phosphate uridylyltransferase (irreversible) | H+ + UTP + D-Glucose 1-phosphate → Diphosphate + UDPglucose | cytoplasm | 2.7.7.9, 2.7.7.64 | G_CKG93444__46__1 | -
UDPglucose 6-dehydrogenase | 2 NAD+ + UDPglucose + H2O → 3 H+ + 2 NADH + UDP-D-glucuronate | cytoplasm | 1.1.1.22 | G_CKG71570__46__1 or G_CKH39628__46__1 | -
Undecaprenyl-phosphate glucose phosphotransferase | UDPglucose + Undecaprenyl phosphate ⇌ Undecaprenol-diphosphate-glucose + UMP | cytoplasm | - | G_CKH90969__46__1 | -
Glucosamine-1-phosphate N-acetyltransferase | D-Glucosamine 1-phosphate + Acetyl-CoA → H+ + N-Acetyl-D-glucosamine 1-phosphate + CoA | cytoplasm | 2.3.1.4, 2.3.1.157 | G_CKG71513__46__1 | -
UDP-N-acetylglucosamine diphosphorylase | H+ + N-Acetyl-D-glucosamine 1-phosphate + UTP → Diphosphate + UDP-N-acetyl-D-glucosamine | cytoplasm | 2.7.7.23 | G_CKG71513__46__1 | -
UDP-N-acetylglucosamine 1-carboxyvinyltransferase | Phosphoenolpyruvate + UDP-N-acetyl-D-glucosamine → Phosphate + UDP-N-acetyl-3-O-(1-carboxyvinyl)-D-glucosamine | cytoplasm | 2.5.1.7 | G_CKH68842__46__1 or G_CKG70087__46__1 | -
UDP-N-acetylenolpyruvoylglucosamine reductase | H+ + UDP-N-acetyl-3-O-(1-carboxyvinyl)-D-glucosamine + NADPH → UDP-N-acetylmuramate + NADP+ | cytoplasm | 1.3.1.98 | G_CKG98153__46__1 | -
UDP-N-acetylmuramoyl-L-alanine synthetase | UDP-N-acetylmuramate + ATP + L-Alanine → H+ + ADP + Phosphate + UDP-N-acetylmuramoyl-L-alanine | cytoplasm | 6.3.2.8 | G_CKG87594__46__1 | -
UDP-N-acetylmuramoyl-L-alanyl-D-glutamate synthetase | ATP + UDP-N-acetylmuramoyl-L-alanine + D-Glutamate → H+ + ADP + Phosphate + UDP-N-acetylmuramoyl-L-alanyl-D-glutamate | cytoplasm | 6.3.2.9 | G_CKG87507__46__1 | -
UDP-N-acetylmuramoyl-L-alanyl-D-glutamyl-meso-2,6-diaminopimelate synthetase | ATP + Meso-2,6-Diaminoheptanedioate + UDP-N-acetylmuramoyl-L-alanyl-D-glutamate → H+ + ADP + Phosphate + UDP-N-acetylmuramoyl-L-alanyl-D-gamma-glutamyl-meso-2,6-diaminopimelate | cytoplasm | 6.3.2.13 | G_CKG87447__46__1 | -
UDP-N-acetylmuramoyl-L-alanyl-D-glutamyl-meso-2,6-diaminopimeloyl-D-alanyl-D-alanine synthetase | ATP + UDP-N-acetylmuramoyl-L-alanyl-D-gamma-glutamyl-meso-2,6-diaminopimelate + D-Alanyl-D-alanine → H+ + ADP + Phosphate + UDP-N-acetylmuramoyl-L-alanyl-D-glutamyl-meso-2,6-diaminopimeloyl-D-alanyl-D-alanine | cytoplasm | 6.3.2.10 | G_CKG87447__46__1 | -
Phospho-N-acetylmuramoyl-pentapeptide-transferase (meso-2,6-diaminopimelate) | UDP-N-acetylmuramoyl-L-alanyl-D-glutamyl-meso-2,6-diaminopimeloyl-D-alanyl-D-alanine + Undecaprenyl phosphate → UMP + Undecaprenyl-diphospho-N-acetylmuramoyl-L-alanyl-D-glutamyl-meso-2,6-diaminopimeloyl-D-alanyl-D-alanine | cytoplasm | 2.7.8.13 | G_CKG87475__46__1 | -
UDP-N-acetylglucosamine-N-acetylmuramyl-(pentapeptide)pyrophosphoryl-undecaprenol N-acetylglucosamine transferase | Undecaprenyl-diphospho-N-acetylmuramoyl-L-alanyl-D-glutamyl-meso-2,6-diaminopimeloyl-D-alanyl-D-alanine + UDP-N-acetyl-D-glucosamine → H+ + Undecaprenyl-diphospho-N-acetylmuramoyl-(N-acetylglucosamine)-L-ala-D-glu-meso-2,6-diaminopimeloyl-D-ala-D-ala + UDP | cytoplasm | 2.4.1.227 | G_CKG87572__46__1 | -
UDP-N-acetylglucosamine 2-epimerase | UDP-N-acetyl-D-glucosamine ⇌ UDP-N-acetyl-D-mannosamine | cytoplasm | 5.1.3.14 | G_CKH08023__46__1 | -
UDP-N-acetyl-D-mannosamine oxidoreductase | 2 NAD+ + UDP-N-acetyl-D-mannosamine + H2O → 3 H+ + UDP-N-acetyl-D-mannosaminouronate + 2 NADH | cytoplasm | 1.1.1.336 | G_CKI15119__46__1 | -
UDP-N-acetylglucosamine:undecaprenylphosphate N-acetylglucosamine -1-phosphate transferase | UDP-N-acetyl-D-glucosamine + Undecaprenyl phosphate → UMP + Undecaprenyl diphospho N-acetyl-glucosamine | cytoplasm | - | G_CKI15141__46__1 | -
Mannose-1-phosphate guanylyltransferase (GDP) | H+ + D-Mannose 1-phosphate + GDP → Phosphate + GDP-D-mannose | cytoplasm | 2.7.7.22 | G_CKH91041__46__1 | -
GDP-D-mannose dehydratase | GDP-D-mannose → H2O + GDP-4-dehydro-6-deoxy-D-mannose | cytoplasm | 4.2.1.47 | G_CKH91105__46__1 | -
GDP-4-dehydro-6-deoxy-D-mannose epimerase | GDP-4-dehydro-6-deoxy-D-mannose → GDP-4-oxo-L-fucose | cytoplasm | 5 | G_CKH91118__46__1 | -
GDP-4-oxo-L-fucose reductase | H+ + GDP-4-oxo-L-fucose + NADPH → NADP+ + GDP-L-fucose | cytoplasm | 1.1.1.271 | G_CKH91118__46__1 | -
GDP-mannose mannosyl hydrolase | GDP-D-mannose + H2O → H+ + GDP + D-Mannose | cytoplasm | - | G_CKH90993__46__1 | -
Myo-inositol 1-phosphatase | 1D-myo-Inositol 1-phosphate + H2O → Phosphate + Myo-Inositol | cytoplasm | 3.1.3.25 | G_CKG88225__46__1 or G_CKH93643__46__1 | -
Fatty-acid-CoA ligase (hexadecanoate transport via vectoral Co-A coupling) | Hexadecanoate (n-C16:0) [periplasm] + H+ [periplasm] + ATP [cytoplasm] + CoA [cytoplasm] → H+ [cytoplasm] + Diphosphate [cytoplasm] + Palmitoyl-CoA (n-C16:0CoA) [cytoplasm] + AMP [cytoplasm] | several | - | G_CKG88187__46__1 or G_CKG89989__46__1 or G_CKG92140__46__1 or G_CKH25986__46__1 or G_CKH26375__46__1 or G_CKH49063__46__1 or G_CKH46183__46__1 or G_CKH59720__46__1 or G_CKH72720__46__1 or G_CKH83773__46__1 or G_CKH89486__46__1 or G_CKH91684__46__1 or G_CKH99146__46__1 or G_CKH99146__46__1 or G_CKI04513__46__1 or G_CKI19190__46__1 or G_CKI22937__46__1 | -
Fatty-acid-CoA thioesterase (hexadecanoate) | Palmitoyl-CoA (n-C16:0CoA) + H2O → H+ + Hexadecanoate (n-C16:0) + CoA | cytoplasm | 3.1.2.22, 3.1.2.2 | G_CKG74666__46__1 | -
Acyl-[acyl-carrier-protein] synthetase  (n-C16:0) | ATP + Hexadecanoate (n-C16:0) + Acyl carrier protein → Diphosphate + AMP + Palmitoyl-ACP (n-C16:0ACP) | cytoplasm | 6.2.1.20 | G_CKH04458__46__1 | -
3-oxoacyl-[acyl-carrier-protein] synthase (n-C18:0) | H+ + Malonyl-[acyl-carrier protein] + Palmitoyl-ACP (n-C16:0ACP) → 3-Oxooctadecanoyl-[acyl-carrier protein] + CO2 + Acyl carrier protein | cytoplasm | 2.3.1.41 | G_CKH21515__46__1 or G_CKH21594__46__1 or G_CKI24841__46__1 | -
3-oxoacyl-[acyl-carrier-protein] reductase (n-C18:0) | H+ + NADPH + 3-Oxooctadecanoyl-[acyl-carrier protein] ⇌ (R)-3-Hydroxyoctadecanoyl-[acyl-carrier protein] + NADP+ | cytoplasm | 1.1.1.100 | G_CKH04432__46__1 or G_CKH21539__46__1 | -
3-hydroxyacyl-[acyl-carrier-protein] dehydratase (n-C18:0) | (R)-3-Hydroxyoctadecanoyl-[acyl-carrier protein] → Trans-octadec-2-enoyl-[acyl-carrier protein] + H2O | cytoplasm | 4.2.1.61, 4.2.1.-, 2.3.1.- | G_CKH31905__46__1 | -
Enoyl-[acyl-carrier-protein] reductase (NADH) (n-C18:0) | H+ + Trans-octadec-2-enoyl-[acyl-carrier protein] + NADH → NAD+ + Octadecanoyl-ACP (n-C18:0ACP) | cytoplasm | 1.3.1.9 | G_CKG85130__46__1 or G_CKH37178__46__1 or G_CKI06611__46__1 | -
Enoyl-[acyl-carrier-protein] reductase (NADPH) (n-C18:0) | H+ + Trans-octadec-2-enoyl-[acyl-carrier protein] + NADPH → NADP+ + Octadecanoyl-ACP (n-C18:0ACP) | cytoplasm | 1.3.1.10 | G_CKH99886__46__1 or G_CKI06639__46__1 | -
Acyl-[acyl-carrier-protein] synthetase (n-C14:0) | ATP + Tetradecanoate (n-C14:0) + Acyl carrier protein → Diphosphate + AMP + Myristoyl-ACP (n-C14:0ACP) | cytoplasm | 6.2.1.20 | G_CKH04458__46__1 | -
3-oxoacyl-[acyl-carrier-protein] synthase (n-C16:0) | H+ + Malonyl-[acyl-carrier protein] + Myristoyl-ACP (n-C14:0ACP) → 3-Oxohexadecanoyl-[acyl-carrier protein] + CO2 + Acyl carrier protein | cytoplasm | 2.3.1.86 | G_CKH04481__46__1 | -
3-oxoacyl-[acyl-carrier-protein] reductase (n-C16:0) | H+ + NADPH + 3-Oxohexadecanoyl-[acyl-carrier protein] ⇌ NADP+ + R-3-hydroxypalmitoyl-[acyl-carrier protein] | cytoplasm | 2.3.1.86, 2.3.1.-, 2.3.1.85, 1.1.1.100 | G_CKH04432__46__1 | -
3-hydroxyacyl-[acyl-carrier-protein] dehydratase (n-C16:0) | R-3-hydroxypalmitoyl-[acyl-carrier protein] → Trans-Hexadec-2-enoyl-[acyl-carrier protein] + H2O | cytoplasm | 2.3.1.85, 2.3.1.86, 4.2.1.61, 4.2.1.59, 2.3.1.- | G_CKH21566__46__1 or G_CKH31905__46__1 | -
Enoyl-[acyl-carrier-protein] reductase (NADPH) (n-C16:0) | H+ + Trans-Hexadec-2-enoyl-[acyl-carrier protein] + NADPH → NADP+ + Palmitoyl-ACP (n-C16:0ACP) | cytoplasm | 1.3.1.10 | G_CKI06611__46__1 | -
Enoyl-[acyl-carrier-protein] reductase (NADH) (n-C16:0) | H+ + Trans-Hexadec-2-enoyl-[acyl-carrier protein] + NADH → NAD+ + Palmitoyl-ACP (n-C16:0ACP) | cytoplasm | 1.3.1.9 | G_CKG85130__46__1 or G_CKH37178__46__1 or G_CKI06611__46__1 | -
Acyl-[acyl-carrier-protein] synthetase  (n-C14:1) | ATP + Tetradecenoate (n-C14:1) + Acyl carrier protein → Cis-tetradec-7-enoyl-[acyl-carrier protein] (n-C14:1) + Diphosphate + AMP | cytoplasm | 6.2.1.20 | G_CKH04458__46__1 | -
3-oxoacyl-[acyl-carrier-protein] synthase (n-C16:1) | H+ + Cis-tetradec-7-enoyl-[acyl-carrier protein] (n-C14:1) + Malonyl-[acyl-carrier protein] → 3-oxo-cis-palm-9-eoyl-[acyl-carrier protein] + CO2 + Acyl carrier protein | cytoplasm | 2.3.1.41 | G_CKH21515__46__1 or G_CKH21594__46__1 or G_CKI24841__46__1 | -
3-oxoacyl-[acyl-carrier-protein] reductase (n-C16:1) | H+ + 3-oxo-cis-palm-9-eoyl-[acyl-carrier protein] + NADPH → (R)-3-hydroxy-cis-palm-9-eoyl-[acyl-carrier protein] + NADP+ | cytoplasm | 1.1.1.100 | G_CKH04432__46__1 or G_CKH21539__46__1 | -
3-hydroxyacyl-[acyl-carrier-protein] dehydratase (n-C16:1) | (R)-3-hydroxy-cis-palm-9-eoyl-[acyl-carrier protein] → Trans-3-cis-9-palmitoleoyl-[acyl-carrier protein] + H2O | cytoplasm | 4.2.1.61 | G_CKH31905__46__1 | -
Enoyl-[acyl-carrier-protein] reductase (NADH) (n-C16:1) | H+ + Trans-3-cis-9-palmitoleoyl-[acyl-carrier protein] + NADH → NAD+ + Cis-hexadec-9-enoyl-[acyl-carrier protein] (n-C16:1) | cytoplasm | 1.3.1.9 | G_CKG85130__46__1 or G_CKH37178__46__1 or G_CKI06611__46__1 | -
3-oxoacyl-[acyl-carrier-protein] synthase (n-C18:1) | H+ + Cis-hexadec-9-enoyl-[acyl-carrier protein] (n-C16:1) + Malonyl-[acyl-carrier protein] → 3-oxo-cis-vacc-11-enoyl-[acyl-carrier protein] + CO2 + Acyl carrier protein | cytoplasm | 2.3.1.179 | G_CKH04481__46__1 | -
3-oxoacyl-[acyl-carrier-protein] reductase (n-C18:1) | H+ + 3-oxo-cis-vacc-11-enoyl-[acyl-carrier protein] + NADPH → NADP+ + (R)-3-hydroxy-cis-vacc-11-enoyl-[acyl-carrier protein] | cytoplasm | 1.1.1.100 | G_CKH04432__46__1 or G_CKH21539__46__1 | -
3-hydroxyacyl-[acyl-carrier-protein] dehydratase (n-C18:1) | (R)-3-hydroxy-cis-vacc-11-enoyl-[acyl-carrier protein] → Trans-3-cis-11-vacceoyl-[acyl-carrier protein] + H2O | cytoplasm | 4.2.1.61 | G_CKH31905__46__1 | -
Enoyl-[acyl-carrier-protein] reductase (NADH) (n-C18:1) | H+ + Trans-3-cis-11-vacceoyl-[acyl-carrier protein] + NADH → NAD+ + Cis-octadec-11-enoyl-[acyl-carrier protein] (n-C18:1) | cytoplasm | 1.3.1.9 | G_CKG85130__46__1 or G_CKH37178__46__1 or G_CKI06611__46__1 | -
Enoyl-[acyl-carrier-protein] reductase (NADPH) (n-C18:1) | H+ + Trans-3-cis-11-vacceoyl-[acyl-carrier protein] + NADPH → NADP+ + Cis-octadec-11-enoyl-[acyl-carrier protein] (n-C18:1) | cytoplasm | 1.3.1.10 | G_CKI06611__46__1 | -
Acyl-[acyl-carrier-protein] synthetase  (n-C16:1) | Hexadecenoate (n-C16:1) + ATP + Acyl carrier protein → Cis-hexadec-9-enoyl-[acyl-carrier protein] (n-C16:1) + Diphosphate + AMP | cytoplasm | - | G_CKH04458__46__1 | -
Acyl-[acyl-carrier-protein] synthetase  (n-C18:1) | Octadecenoate (n-C18:1) + ATP + Acyl carrier protein → Diphosphate + Cis-octadec-11-enoyl-[acyl-carrier protein] (n-C18:1) + AMP | cytoplasm | - | G_CKH04458__46__1 | -
Acyl-[acyl-carrier-protein] synthetase  (n-C10:0) | Decanoate (n-C10:0) + ATP + Acyl carrier protein → Diphosphate + Decanoyl-ACP (n-C10:0ACP) + AMP | cytoplasm | 6.2.1.20 | G_CKH09962__46__1 | -
3-oxoacyl-[acyl-carrier-protein] synthase (n-C12:0) | H+ + Decanoyl-ACP (n-C10:0ACP) + Malonyl-[acyl-carrier protein] → 3-Oxododecanoyl-[acyl-carrier protein] + CO2 + Acyl carrier protein | cytoplasm | 2.3.1.86 | G_CKH04481__46__1 | -
3-oxoacyl-[acyl-carrier-protein] reductase (n-C12:0) | H+ + NADPH + 3-Oxododecanoyl-[acyl-carrier protein] ⇌ NADP+ + (R)-3-Hydroxydodecanoyl-[acyl-carrier protein] | cytoplasm | 2.3.1.86, 2.3.1.-, 2.3.1.85, 1.1.1.100 | G_CKH04432__46__1 | -
3-hydroxyacyl-[acyl-carrier-protein] dehydratase (n-C12:0) | (R)-3-Hydroxydodecanoyl-[acyl-carrier protein] → H2O + Trans-Dodec-2-enoyl-[acyl-carrier protein] | cytoplasm | 2.3.1.85, 4.2.1.58, 4.2.1.60, 2.3.1.86, 4.2.1.61, 4.2.1.59, 2.3.1.- | G_CKH31905__46__1 | -
Enoyl-[acyl-carrier-protein] reductase (NADPH) (n-C12:0) | H+ + Trans-Dodec-2-enoyl-[acyl-carrier protein] + NADPH → NADP+ + Dodecanoyl-ACP (n-C12:0ACP) | cytoplasm | 2.3.1.86 | G_CKI06611__46__1 | -
3-oxoacyl-[acyl-carrier-protein] synthase (n-C14:0) | H+ + Dodecanoyl-ACP (n-C12:0ACP) + Malonyl-[acyl-carrier protein] → 3-Oxotetradecanoyl-[acyl-carrier protein] + CO2 + Acyl carrier protein | cytoplasm | 2.3.1.86 | G_CKH04481__46__1 | -
3-oxoacyl-[acyl-carrier-protein] reductase (n-C14:0) | H+ + NADPH + 3-Oxotetradecanoyl-[acyl-carrier protein] ⇌ NADP+ + (R)-3-Hydroxytetradecanoyl-[acyl-carrier protein] | cytoplasm | 2.3.1.86, 2.3.1.-, 2.3.1.85, 1.1.1.100 | G_CKH04432__46__1 | -
3-hydroxyacyl-[acyl-carrier-protein] dehydratase (n-C14:0) | (R)-3-Hydroxytetradecanoyl-[acyl-carrier protein] → H2O + Trans-Tetradec-2-enoyl-[acyl-carrier protein] | cytoplasm | 2.3.1.85, 2.3.1.86, 4.2.1.61, 4.2.1.59, 2.3.1.- | G_CKH21566__46__1 or G_CKH31905__46__1 | -
Enoyl-[acyl-carrier-protein] reductase (NADH) (n-C14:0) | H+ + Trans-Tetradec-2-enoyl-[acyl-carrier protein] + NADH → NAD+ + Myristoyl-ACP (n-C14:0ACP) | cytoplasm | 2.3.1.- | G_CKI06611__46__1 | -
Enoyl-[acyl-carrier-protein] reductase (NADPH) (n-C14:0) | H+ + Trans-Tetradec-2-enoyl-[acyl-carrier protein] + NADPH → NADP+ + Myristoyl-ACP (n-C14:0ACP) | cytoplasm | 2.3.1.86 | G_CKI06611__46__1 | -
Acyl-[acyl-carrier-protein] synthetase  (n-C8:0) | Octanoate (n-C8:0) + ATP + Acyl carrier protein → Diphosphate + Octanoyl-ACP (n-C8:0ACP) + AMP | cytoplasm | 6.2.1. | G_CKH04458__46__1 and G_CKG81668__46__1 | -
3-oxoacyl-[acyl-carrier-protein] synthase (n-C10:0) | H+ + Octanoyl-ACP (n-C8:0ACP) + Malonyl-[acyl-carrier protein] → 3-Oxodecanoyl-[acyl-carrier protein] + CO2 + Acyl carrier protein | cytoplasm | 2.3.1.86 | G_CKH04481__46__1 | -
3-oxoacyl-[acyl-carrier-protein] reductase (n-C10:0) | H+ + 3-Oxodecanoyl-[acyl-carrier protein] + NADPH ⇌ NADP+ + (R)-3-Hydroxydecanoyl-[acyl-carrier protein] | cytoplasm | 2.3.1.86, 2.3.1.-, 2.3.1.85, 1.1.1.100 | G_CKH04432__46__1 or G_CKH21539__46__1 | -
3-hydroxyacyl-[acyl-carrier-protein] dehydratase (n-C10:0) | (R)-3-Hydroxydecanoyl-[acyl-carrier protein] → Trans-Dec-2-enoyl-[acyl-carrier protein] + H2O | cytoplasm | 2.3.1.85, 4.2.1.58, 4.2.1.60, 2.3.1.86, 4.2.1.61, 4.2.1.59, 2.3.1.- | G_CKH21566__46__1 or G_CKH31905__46__1 | -
Enoyl-[acyl-carrier-protein] reductase (NADPH) (n-C10:0) | H+ + Trans-Dec-2-enoyl-[acyl-carrier protein] + NADPH → NADP+ + Decanoyl-ACP (n-C10:0ACP) | cytoplasm | 2.3.1.86 | G_CKI06611__46__1 | -
Enoyl-[acyl-carrier-protein] reductase (NADH) (n-C10:0) | H+ + Trans-Dec-2-enoyl-[acyl-carrier protein] + NADH → NAD+ + Decanoyl-ACP (n-C10:0ACP) | cytoplasm | 2.3.1.- | G_CKI06611__46__1 | -
Acyl-[acyl-carrier-protein] synthetase  (n-C18:0) | Octadecanoate (n-C18:0) + ATP + Acyl carrier protein → Diphosphate + Octadecanoyl-ACP (n-C18:0ACP) + AMP | cytoplasm | 6.2.1.20 | G_CKH04458__46__1 | -
Acyl-[acyl-carrier-protein] synthetase  (n-C12:0) | ATP + Dodecanoate (n-C12:0) + Acyl carrier protein → Diphosphate + Dodecanoyl-ACP (n-C12:0ACP) + AMP | cytoplasm | 6.2.1. | G_CKH04458__46__1 | -
Enoyl-[acyl-carrier-protein] reductase (NADH) (n-C12:0) | H+ + Trans-Dodec-2-enoyl-[acyl-carrier protein] + NADH → NAD+ + Dodecanoyl-ACP (n-C12:0ACP) | cytoplasm | 2.3.1.- | G_CKI06611__46__1 | -
Enoyl-[acyl-carrier-protein] reductase (NADPH) (n-C16:1) | H+ + Trans-3-cis-9-palmitoleoyl-[acyl-carrier protein] + NADPH → Cis-hexadec-9-enoyl-[acyl-carrier protein] (n-C16:1) + NADP+ | cytoplasm | 1.3.1.10 | G_CKI06611__46__1 | -
Fatty-acid-CoA ligase (octadecanoate transport via vectoral Co-A coupling) | H+ [periplasm] + ATP [cytoplasm] + Octadecanoate (n-C18:0) [periplasm] + CoA [cytoplasm] → H+ [cytoplasm] + Diphosphate [cytoplasm] + Stearoyl-CoA (n-C18:0CoA) [cytoplasm] + AMP [cytoplasm] | several | - | G_CKG88187__46__1 or G_CKG89989__46__1 or G_CKG92140__46__1 or G_CKH25986__46__1 or G_CKH26375__46__1 or G_CKH49063__46__1 or G_CKH46183__46__1 or G_CKH59720__46__1 or G_CKH72720__46__1 or G_CKH83773__46__1 or G_CKH89486__46__1 or G_CKH91684__46__1 or G_CKH99146__46__1 or G_CKH99146__46__1 or G_CKI04513__46__1 or G_CKI19190__46__1 or G_CKI22937__46__1 | -
Fatty-acid-CoA thioesterase (octadecanoate) | H2O + Stearoyl-CoA (n-C18:0CoA) → H+ + Octadecanoate (n-C18:0) + CoA | cytoplasm | 3.1.2.2 | G_CKG89828__46__1 | -
Undecaprenyl-diphosphatase | Undecaprenyl diphosphate + H2O → H+ + Phosphate + Undecaprenyl phosphate | cytoplasm | - | G_CKI09131__46__1 or G_CKH93342__46__1 | -
Undecaprenyl-diphosphatase (periplasm) | Undecaprenyl diphosphate + H2O → H+ + Undecaprenyl phosphate + Phosphate | periplasm | - | G_CKI09131__46__1 or G_CKH93342__46__1 | -
Fatty-acid-CoA ligase (octanoate transport via vectoral Co-A coupling) | H+ [periplasm] + ATP [cytoplasm] + Octanoate (n-C8:0) [periplasm] + CoA [cytoplasm] → H+ [cytoplasm] + Octanoyl-CoA (n-C8:0CoA) [cytoplasm] + Diphosphate [cytoplasm] + AMP [cytoplasm] | several | - | G_CKI04513__46__1 or G_CKH91684__46__1 | -
Fatty-acid-CoA ligase (hexanoate transport via vectoral Co-A coupling) | H+ [periplasm] + ATP [cytoplasm] + Hexanoate (n-C6:0) [periplasm] + CoA [cytoplasm] → H+ [cytoplasm] + Diphosphate [cytoplasm] + Hexanoyl-CoA (n-C6:0CoA) [cytoplasm] + AMP [cytoplasm] | several | - | G_CKI04513__46__1 or G_CKH91684__46__1 | -
Fatty-acid-CoA ligase (decanoate transport via vectoral Co-A coupling) | H+ [periplasm] + ATP [cytoplasm] + CoA [cytoplasm] + Decanoate (n-C10:0) [periplasm] → H+ [cytoplasm] + Diphosphate [cytoplasm] + Decanoyl-CoA (n-C10:0CoA) [cytoplasm] + AMP [cytoplasm] | several | - | G_CKI04513__46__1 or G_CKH91684__46__1 | -
Fatty-acid-CoA thioesterase (decanoate) | H2O + Decanoyl-CoA (n-C10:0CoA) → Decanoate (n-C10:0) + H+ + CoA | cytoplasm | 3.1.2.2 | G_CKH36907__46__1 | -
Fatty-acid-CoA ligase (dodecanoate transport via vectoral Co-A coupling) | H+ [periplasm] + ATP [cytoplasm] + Dodecanoate (n-C12:0) [periplasm] + CoA [cytoplasm] → H+ [cytoplasm] + Dodecanoyl-CoA (n-C12:0CoA) [cytoplasm] + Diphosphate [cytoplasm] + AMP [cytoplasm] | several | - | G_CKI04513__46__1 or G_CKH91684__46__1 | -
Fatty-acid-CoA thioesterase (dodecanoate) | Dodecanoyl-CoA (n-C12:0CoA) + H2O → H+ + Dodecanoate (n-C12:0) + CoA | cytoplasm | 3.1.2.2 | - | -
D-alanine-D-alanine ligase (reversible) | ATP + 2 D-Alanine ⇌ H+ + ADP + Phosphate + D-Alanyl-D-alanine | cytoplasm | 6.3.2.4 | G_CKG87617__46__1 | -
Fatty-acid-CoA ligase (octadecenoate transport via vectoral Co-A coupling) | Octadecenoate (n-C18:1) [periplasm] + H+ [periplasm] + ATP [cytoplasm] + CoA [cytoplasm] → H+ [cytoplasm] + Octadecenoyl-CoA (n-C18:1CoA) [cytoplasm] + Diphosphate [cytoplasm] + AMP [cytoplasm] | several | - | G_CKI04513__46__1 or G_CKH91684__46__1 | -
Fatty-acid-CoA ligase (tetradecenoate transport via vectoral Co-A coupling) | H+ [periplasm] + ATP [cytoplasm] + Tetradecenoate (n-C14:1) [periplasm] + CoA [cytoplasm] → H+ [cytoplasm] + Tetradecenoyl-CoA (n-C14:1CoA) [cytoplasm] + Diphosphate [cytoplasm] + AMP [cytoplasm] | several | - | G_CKI04513__46__1 or G_CKH91684__46__1 | -
Fatty-acid-CoA ligase (hexadecenoate transport via vectoral Co-A coupling) | H+ [periplasm] + ATP [cytoplasm] + CoA [cytoplasm] + Hexadecenoate (n-C16:1) [periplasm] → H+ [cytoplasm] + Hexadecenoyl-CoA (n-C16:1CoA) [cytoplasm] + Diphosphate [cytoplasm] + AMP [cytoplasm] | several | - | G_CKI04513__46__1 or G_CKH91684__46__1 | -
Fatty-acid-CoA thioesterase (hexadecenoate) | Hexadecenoyl-CoA (n-C16:1CoA) + H2O → H+ + Hexadecenoate (n-C16:1) + CoA | cytoplasm | - | G_CKG74666__46__1 | -
3-oxoacyl-[acyl-carrier-protein] synthase (n-C12:1) | H+ + Malonyl-[acyl-carrier protein] + Cis-dec-3-enoyl-[acyl-carrier protein] (n-C10:1) → 3-oxo-cis-dodec-5-enoyl-[acyl-carrier protein] + CO2 + Acyl carrier protein | cytoplasm | 2.3.1.41 | G_CKH21515__46__1 or G_CKH21594__46__1 or G_CKI24841__46__1 | -
3-oxoacyl-[acyl-carrier-protein] reductase (n-C12:1) | 3-oxo-cis-dodec-5-enoyl-[acyl-carrier protein] + H+ + NADPH → NADP+ + (R)-3-hydroxy-cis-dodec-5-enoyl-[acyl-carrier protein] | cytoplasm | 1.1.1.100 | G_CKH04432__46__1 or G_CKH21539__46__1 | -
3-hydroxyacyl-[acyl-carrier-protein] dehydratase (n-C12:1) | (R)-3-hydroxy-cis-dodec-5-enoyl-[acyl-carrier protein] → Trans-3-cis-5-dodecenoyl-[acyl-carrier protein] + H2O | cytoplasm | 4.2.1.61 | G_CKH31905__46__1 | -
Enoyl-[acyl-carrier-protein] reductase (NADPH) (n-C12:1) | H+ + Trans-3-cis-5-dodecenoyl-[acyl-carrier protein] + NADPH → NADP+ + Cis-dodec-5-enoyl-[acyl-carrier protein] (n-C12:1) | cytoplasm | 1.3.1.10 | G_CKI06611__46__1 | -
3-oxoacyl-[acyl-carrier-protein] synthase (n-C14:1) | H+ + Cis-dodec-5-enoyl-[acyl-carrier protein] (n-C12:1) + Malonyl-[acyl-carrier protein] → CO2 + 3-oxo-cis-myristol-7-eoyl-[acyl-carrier protein] + Acyl carrier protein | cytoplasm | 2.3.1.41 | G_CKH21515__46__1 or G_CKH21594__46__1 or G_CKI24841__46__1 | -
3-oxoacyl-[acyl-carrier-protein] reductase (n-C14:1) | H+ + NADPH + 3-oxo-cis-myristol-7-eoyl-[acyl-carrier protein] → NADP+ + (R)-3-hydroxy-cis-myristol-7-eoyl-[acyl-carrier protein] | cytoplasm | 1.1.1.100 | G_CKH04432__46__1 or G_CKH21539__46__1 | -
3-hydroxyacyl-[acyl-carrier-protein] dehydratase (n-C14:1) | (R)-3-hydroxy-cis-myristol-7-eoyl-[acyl-carrier protein] → Trans-3-cis-7-myristoleoyl-[acyl-carrier protein] + H2O | cytoplasm | 4.2.1.61 | G_CKH31905__46__1 | -
Enoyl-[acyl-carrier-protein] reductase (NADPH) (n-C14:1) | H+ + Trans-3-cis-7-myristoleoyl-[acyl-carrier protein] + NADPH → Cis-tetradec-7-enoyl-[acyl-carrier protein] (n-C14:1) + NADP+ | cytoplasm | 1.3.1.10 | G_CKI06611__46__1 | -
Enoyl-[acyl-carrier-protein] reductase (NADH) (n-C14:1) | H+ + Trans-3-cis-7-myristoleoyl-[acyl-carrier protein] + NADH → NAD+ + Cis-tetradec-7-enoyl-[acyl-carrier protein] (n-C14:1) | cytoplasm | 1.3.1.9 | G_CKG85130__46__1 or G_CKH37178__46__1 or G_CKI06611__46__1 | -
Enoyl-[acyl-carrier-protein] reductase (NADH) (n-C12:1) | H+ + Trans-3-cis-5-dodecenoyl-[acyl-carrier protein] + NADH → NAD+ + Cis-dodec-5-enoyl-[acyl-carrier protein] (n-C12:1) | cytoplasm | 1.3.1.9 | G_CKG85130__46__1 or G_CKH37178__46__1 or G_CKI06611__46__1 | -
3-oxoacyl-[acyl-carrier-protein] reductase (n-C4:0) | H+ + Acetoacetyl-ACP + NADPH ⇌ NADP+ + (3R)-3-Hydroxyacyl-[acyl-carrier protein] | cytoplasm | 1.1.1.100 | G_CKH04432__46__1 or G_CKH21539__46__1 | -
3-hydroxyacyl-[acyl-carrier-protein] dehydratase (n-C4:0) | (3R)-3-Hydroxyacyl-[acyl-carrier protein] → H2O + But-2-enoyl-[acyl-carrier protein] | cytoplasm | 4.2.1.58 | G_CKH31905__46__1 | -
Enoyl-[acyl-carrier-protein] reductase (NADPH) (n-C4:0) | H+ + NADPH + But-2-enoyl-[acyl-carrier protein] → Butyryl-ACP (n-C4:0ACP) + NADP+ | cytoplasm | 2.3.1.86 | G_CKI06611__46__1 | -
3-oxoacyl-[acyl-carrier-protein] synthase (n-C6:0) | H+ + Butyryl-ACP (n-C4:0ACP) + Malonyl-[acyl-carrier protein] → 3-Oxohexanoyl-[acyl-carrier protein] + CO2 + Acyl carrier protein | cytoplasm | 2.3.1.86 | G_CKH04481__46__1 | -
3-oxoacyl-[acyl-carrier-protein] reductase (n-C6:0) | 3-Oxohexanoyl-[acyl-carrier protein] + H+ + NADPH ⇌ NADP+ + (R)-3-Hydroxyhexanoyl-[acyl-carrier protein] | cytoplasm | 2.3.1.86, 2.3.1.-, 2.3.1.85, 1.1.1.100 | G_CKH04432__46__1 or G_CKH21539__46__1 | -
3-hydroxyacyl-[acyl-carrier-protein] dehydratase (n-C6:0) | (R)-3-Hydroxyhexanoyl-[acyl-carrier protein] → Trans-Hex-2-enoyl-[acyl-carrier protein] + H2O | cytoplasm | 2.3.1.85, 4.2.1.58, 2.3.1.86, 4.2.1.59, 2.3.1.- | G_CKH21566__46__1 or G_CKH31905__46__1 | -
Enoyl-[acyl-carrier-protein] reductase (NADPH) (n-C6:0) | H+ + Trans-Hex-2-enoyl-[acyl-carrier protein] + NADPH → Hexanoyl-ACP (n-C6:0ACP) + NADP+ | cytoplasm | 2.3.1.86 | G_CKI06611__46__1 | -
3-oxoacyl-[acyl-carrier-protein] synthase (n-C8:0) | H+ + Hexanoyl-ACP (n-C6:0ACP) + Malonyl-[acyl-carrier protein] → CO2 + 3-Oxooctanoyl-[acyl-carrier protein] + Acyl carrier protein | cytoplasm | 2.3.1.86 | G_CKH04481__46__1 | -
3-oxoacyl-[acyl-carrier-protein] reductase (n-C8:0) | H+ + NADPH + 3-Oxooctanoyl-[acyl-carrier protein] ⇌ (R)-3-Hydroxyoctanoyl-[acyl-carrier protein] + NADP+ | cytoplasm | 2.3.1.86, 2.3.1.-, 2.3.1.85, 1.1.1.100 | G_CKH04432__46__1 or G_CKH21539__46__1 | -
3-hydroxyacyl-[acyl-carrier-protein] dehydratase (n-C8:0) | (R)-3-Hydroxyoctanoyl-[acyl-carrier protein] → Trans-Oct-2-enoyl-[acyl-carrier protein] + H2O | cytoplasm | 2.3.1.85, 4.2.1.58, 2.3.1.86, 4.2.1.61, 4.2.1.59, 2.3.1.- | G_CKH31905__46__1 | -
Enoyl-[acyl-carrier-protein] reductase (NADPH) (n-C8:0) | H+ + Trans-Oct-2-enoyl-[acyl-carrier protein] + NADPH → NADP+ + Octanoyl-ACP (n-C8:0ACP) | cytoplasm | 2.3.1.86 | G_CKI06611__46__1 | -
Enoyl-[acyl-carrier-protein] reductase (NADH) (n-C8:0) | H+ + Trans-Oct-2-enoyl-[acyl-carrier protein] + NADH → NAD+ + Octanoyl-ACP (n-C8:0ACP) | cytoplasm | 2.3.1.- | G_CKI06611__46__1 | -
Enoyl-[acyl-carrier-protein] reductase (NADH) (n-C6:0) | H+ + Trans-Hex-2-enoyl-[acyl-carrier protein] + NADH → Hexanoyl-ACP (n-C6:0ACP) + NAD+ | cytoplasm | 2.3.1.- | G_CKI06611__46__1 | -
Enoyl-[acyl-carrier-protein] reductase (NADH) (n-C4:0) | H+ + But-2-enoyl-[acyl-carrier protein] + NADH → NAD+ + Butyryl-ACP (n-C4:0ACP) | cytoplasm | 2.3.1.- | G_CKI06611__46__1 | -
?-D-xyloside xylohydrolase | Isoprimeverose + H2O → D-Glucose + D-Xylose | cytoplasm | - | G_CKG88273__46__1 | -
Glucose-1-phosphate thymidylyltransferase | H+ + DTTP + D-Glucose 1-phosphate → Diphosphate + DTDPglucose | cytoplasm | 2.7.7.24 | G_CKG89157__46__1 | -
DTDP-4-dehydrorhamnose reductase | H+ + NADPH + DTDP-4-dehydro-6-deoxy-L-mannose → NADP+ + DTDP-L-rhamnose | cytoplasm | 1.1.1.133 | G_CKH19609__46__1 | -
Glutamine-fructose-6-phosphate transaminase | L-Glutamine + D-Fructose 6-phosphate → L-Glutamate + D-Glucosamine 6-phosphate | cytoplasm | 2.6.1.16 | G_CKG71689__46__1 | -
Glutamate racemase | D-Glutamate ⇌ L-Glutamate | cytoplasm | 5.1.1.3 | G_CKI08467__46__1 | -

Genes: G_CKI03313__46__1, G_CKG71513__46__1, G_CKH68842__46__1, G_CKG70087__46__1, G_CKH08023__46__1, G_CKH91118__46__1, G_CKH04458__46__1, G_CKG87475__46__1, G_CKG87572__46__1, G_CKG93444__46__1, G_CKG87447__46__1, G_CKG87594__46__1, G_CKH91105__46__1, G_CKH91041__46__1, G_CKG88225__46__1, G_CKH93643__46__1, G_CKG71570__46__1, G_CKH39628__46__1, G_CKI15119__46__1, G_CKI15141__46__1, G_CKG88187__46__1, G_CKG89989__46__1, G_CKG92140__46__1, G_CKH25986__46__1, G_CKH26375__46__1, G_CKH49063__46__1, G_CKH46183__46__1, G_CKH59720__46__1, G_CKH72720__46__1, G_CKH83773__46__1, G_CKH89486__46__1, G_CKH91684__46__1, G_CKH99146__46__1, G_CKI04513__46__1, G_CKI19190__46__1, G_CKI22937__46__1, G_CKI09131__46__1, G_CKH93342__46__1, G_CKG74666__46__1, G_CKG87617__46__1, G_CKH09962__46__1, G_CKG81668__46__1, G_CKH21515__46__1, G_CKH21594__46__1, G_CKI24841__46__1, G_CKI06611__46__1, G_CKG85130__46__1, G_CKH37178__46__1, G_CKH04432__46__1, G_CKH21539__46__1, G_CKH31905__46__1, G_CKH99886__46__1, G_CKI06639__46__1, G_CKH04481__46__1, G_CKH21566__46__1, G_CKG88273__46__1, G_CKH90969__46__1, G_CKH36907__46__1, G_CKG87507__46__1, G_CKG98153__46__1, G_CKG89157__46__1, G_CKH19609__46__1, G_CKH90993__46__1, G_CKG89828__46__1, G_CKG71689__46__1, G_CKI08467__46__1

Subsystem: Cell Envelope Biosynthesis